One subsystem of GCF_001425355 (apachecolab/GEM-Generation-Pipeline), a genome-scale metabolic model of an organism or community that the file does not name: 14 reactions and 14 genes.
The model file names no subsystems; reactions are grouped by the subsystem or pathway that their identifiers have in BiGG, VMH, KEGG or MetaCyc, so a group may be only a fragment of its pathway.

reaction | equation | compartment | EC | gene rule | PMID
Phosphoribosylpyrophosphate synthetase | ATP + Alpha-D-Ribose 5-phosphate ⇌ AMP + H+ + 5-Phospho-alpha-D-ribose 1-diphosphate | cytosol | 2.7.6.1 | WP_055985432.1 | -
ATP phosphoribosyltransferase | ATP + 5-Phospho-alpha-D-ribose 1-diphosphate → Diphosphate + 1-(5-Phosphoribosyl)-ATP | cytosol | 2.4.2.17 | WP_055986997.1 | -
Phosphoribosyl-ATP pyrophosphatase | H2O + 1-(5-Phosphoribosyl)-ATP → H+ + Diphosphate + 1-(5-Phosphoribosyl)-AMP | cytosol | 3.6.1.31 | WP_055982260.1 or WP_055986999.1 or WP_055987012.1 | -
Phosphoribosyl-AMP cyclohydrolase | H2O + 1-(5-Phosphoribosyl)-AMP → 1-(5-Phosphoribosyl)-5-[(5-phosphoribosylamino)methylideneamino]imidazole-4-carboxamide | cytosol | 3.5.4.19 | WP_055986999.1 or WP_055987012.1 | -
1-(5-phosphoribosyl)-5-[(5-phosphoribosylamino)methylideneamino)imidazole-4-carboxamide isomerase | 1-(5-Phosphoribosyl)-5-[(5-phosphoribosylamino)methylideneamino]imidazole-4-carboxamide ⇌ 5-[(5-phospho-1-deoxyribulos-1-ylamino)methylideneamino]-1-(5-phosphoribosyl)imidazole-4-carboxamide | cytosol | 5.3.1.16 | WP_055987007.1 | -
Imidazole-glycerol-3-phosphate synthase | L-Glutamine + 5-[(5-phospho-1-deoxyribulos-1-ylamino)methylideneamino]-1-(5-phosphoribosyl)imidazole-4-carboxamide → 5-Amino-1-(5-Phospho-D-ribosyl)imidazole-4-carboxamide + D-erythro-1-(Imidazol-4-yl)glycerol 3-phosphate + L-Glutamate + H+ | cytosol | 2.4.2.-, 4.1.3.- | WP_055987005.1 or WP_055987009.1 | -
Imidazoleglycerol-phosphate dehydratase | D-erythro-1-(Imidazol-4-yl)glycerol 3-phosphate → H2O + 3-(Imidazol-4-yl)-2-oxopropyl phosphate | cytosol | 4.2.1.19 | WP_055987003.1 | -
Histidinol-phosphate transaminase | L-Glutamate + 3-(Imidazol-4-yl)-2-oxopropyl phosphate → 2-Oxoglutarate + L-Histidinol phosphate | cytosol | 2.6.1.9 | WP_055987000.1 | -
Histidinol-phosphatase | H2O + L-Histidinol phosphate → L-Histidinol + Phosphate | cytosol | 3.1.3.15 | WP_055987003.1 | -
Histidinol dehydrogenase | H2O + L-Histidinol + 2 Nicotinamide adenine dinucleotide → 3 H+ + L-Histidine + 2 Nicotinamide adenine dinucleotide - reduced | cytosol | 1.1.1.23 | WP_055986999.1 | -
Histidase r | L-Histidine → Ammonium + Urocanate | cytosol | 4.3.1.3 | WP_055982158.1 | -
Urocanase | H2O + Urocanate → 4-Imidazolone-5-propanoate | cytosol | 4.2.1.49 | WP_055980348.1 | -
Imidazolonepropionase | 4-Imidazolone-5-propanoate + H2O → N-Formimidoyl-L-glutamate | cytosol | 3.5.2.7 | WP_055981620.1 | -
Formimidoylglutamase | N-Formimidoyl-L-glutamate + H2O → Formamide + L-Glutamate | cytosol | 3.5.3.8 | WP_055981623.1 | -

Subsystem: Histidine metabolism